One subsystem of EMBL GEMs Anaerostipes hadrus BPB5, a genome-scale metabolic model of Anaerostipes hadrus BPB5: 3 reactions and 2 genes.
The model file names no subsystems; reactions are grouped by the subsystem or pathway that their identifiers have in BiGG, VMH, KEGG or MetaCyc, so a group may be only a fragment of its pathway.

1. Nicotinate-mononucleotide adenylyltransferase, EC 6.3.5.1
   ATP + Deamino-NAD+ + L-Glutamine + H2O -> AMP + L-Glutamate + H+ + NAD+ + Diphosphate  (cytosol)
   Genes: WP_008390544.1

2. Nicotinamide ribonucleotide phosphohydrolase, EC 3.1.3.5
   H2O + NMN -> Phosphate + N Ribosylnicotinamide C11H15N2O5  (cytosol)

3. Purine nucleoside phosphorylase, EC 2.4.2.1
   Phosphate + N Ribosylnicotinamide C11H15N2O5 <-> H+ + Nicotinamide + Alpha-D-Ribose 1-phosphate  (cytosol)
   Genes: WP_009203639.1

Genes: WP_008390544.1, WP_009203639.1

Subsystem: NAD Metabolism